Lipoic acid metabolism in an organism or community that the file does not name
Subsystem of 1496.6007.PATRIC.KEGGprot.bhi (csbl/cdifficile_diet_interactions), a genome-scale metabolic model of an organism or community that the file does not name. It holds 3 reactions and 4 genes.
The model file names no subsystems; reactions are grouped by the subsystem or pathway that their identifiers have in BiGG, VMH, KEGG or MetaCyc, so a group may be only a fragment of its pathway.
The model names genes by KEGG entries, such as cdf:CD630_16540. These are probably homologs, not this organism's own genes.

reaction | equation | compartment | EC | gene rule | PMID
ATP:lipoate adenylyltransferase | ATP + (R)-Lipoic acid -> PPi + Lipoyl-AMP | cytosol | 2.7.7.63 | cdf:CD630_16540 or cdf:CD630_07330 or cdf:CD630_00460 | -
rxn07585 | Lipoyl-AMP + Apoprotein <-> Protein N6-(lipoyl)lysine + AMP + 2 H+ | cytosol | 2.7.7.63 | cdf:CD630_16540 or cdf:CD630_07330 or cdf:CD630_00460 | -
octanoyl-[acp]:protein N6-octanoyltransferase | Apoprotein + Octanoyl-ACP <-> Protein N6-(octanoyl)lysine + ACP + H+ | cytosol | 2.3.1.181 | bdo:EL88_08185 | -